Inorganic Ion Transport and Metabolism in Campylobacter jejuni subsp. jejuni NCTC 11168 = ATCC 700819
Subsystem of Campylobacter_jejuni_subsp._jejuni_NCTC_11168_SEED_model (dengxiao01/model_contorl), a genome-scale metabolic model of Campylobacter jejuni subsp. jejuni NCTC 11168 = ATCC 700819. It holds 3 reactions and 2 genes.
The model file names no subsystems; reactions are grouped by the subsystem or pathway that their identifiers have in BiGG, VMH, KEGG or MetaCyc, so a group may be only a fragment of its pathway.

- Hg(2+) [cytoplasm] + ATP [cytoplasm] + H2O [cytoplasm] -> Hg(2+) [extracellular region] + H(+) [cytoplasm] + ADP [cytoplasm] + phosphate [cytoplasm]. mnxr100623c2c3, encoded by peg.1080 or peg.1086.
- ATP [cytoplasm] + Cu(2+) [cytoplasm] + H2O [cytoplasm] -> H(+) [cytoplasm] + ADP [cytoplasm] + Cu(2+) [extracellular region] + phosphate [cytoplasm]. mnxr96950c3c2 (EC 3.6.3.-, 3.6.3.4, 7.2.2.9), encoded by peg.1080 or peg.1086.
Boundary reactions, extracellular region, both ways: Zn(2+).

Genes: peg.1080, peg.1086